O-Antigen repeat unit biosynthesis - Paenibacillus sp. FSL P4-0081
KEGG pathway paen00542
Organism: Paenibacillus sp. FSL P4-0081 (Prokaryotes > Bacteria > Bacilli > Paenibacillus)
Genes are placed on KEGG's reference pathway by orthology. The organism may not use every step.
Class: Metabolism > Glycan biosynthesis and metabolism

Genes:
P40081_35000: UDP-phosphate N-acetylglucosaminyl 1-phosphate transferase [K02851; EC 2.7.8.33, 2.7.8.35]
